Miscellaneous in Homo sapiens
Subsystem of blankName (saracardoso/Metabolic_Models), a genome-scale metabolic model of Homo sapiens. It holds 53 reactions and 68 genes.

1. MAR05407, EC 4.2.1.1
   CO2 + H2O → carbonate  (extracellular)
   Genes: CA12 or CA2 or CA9 or CA14 or CA6 or CA1 or NAE1 or CA3 or CA4 or CA7 or CA5B or CA5A or CA8 or CA13
   Evidence: PMID 10938543, 11493685, 12713833, 12747791, 14640555, 17259996, 17504134, 17826101, 7011879, 7672338 Closed in the default model.

2. MAR05409
   carbonate → H+ + HCO3-  (extracellular) Closed in the default model.

3. MAR03955, EC 4.2.1.1
   CO2 + H2O → H+ + HCO3-  (cytosol)
   Genes: CA12 or CA2 or CA9 or CA14 or CA6 or CA1 or NAE1 or CA3 or CA4 or CA7 or CA5B or CA5A or CA8 or CA13 Closed in the default model.

4. MAR08749
   H+ + HCO3- → carbonate  (cytosol) Closed in the default model.

5. MAR03984, EC 1.11.1.6
   2 H2O2 → 2 H2O + O2  (peroxisome)
   Genes: CAT or ABTB2
   Evidence: PMID 12054464, 1657986

6. MAR04201, EC 1.11.1.6, 1.11.1.7
   H2O2 + methanol → formaldehyde + 2 H2O  (cytosol)
   Genes: PRDX6 or EPX or CAT or PXDN or PXDNL or LPO
   Evidence: PMID 12054464 Closed in the default model.

7. MAR04202, EC 1.1.1.244
   methanol + NAD+ → formaldehyde + H+ + NADH  (cytosol)
   Genes: ADHFE1 or ADH6 or PTGR3 or ADH1A or ADH7 or ADH1B or ADH5 or ADH4 or ADH1C Closed in the default model.

8. MAR05127
   NH4+ → H+ + NH3  (cytosol) Closed in the default model.

9. MAR05128
   NH4+ → H+ + NH3  (extracellular) Closed in the default model.

10. MAR05363, EC 3.6.1.25
   H2O + triphosphate → H+ + Pi + PPi  (cytosol)
   Evidence: PMID 11278456

11. MAR05406, EC 4.2.1.1
   CO2 + H2O → carbonate  (cytosol)
   Genes: CA12 or CA2 or CA9 or CA14 or CA6 or CA1 or NAE1 or CA3 or CA4 or CA7 or CA5B or CA5A or CA8 or CA13
   Evidence: PMID 10938543, 11493685, 12713833, 12747791, 14640555, 17259996, 17504134, 17826101, 7011879, 7672338 Closed in the default model.

12. MAR07794
   H2O + PPi → H+ + 2 Pi  (nucleus)
   Genes: LHPP or PPA2 or PRUNE1 or PPA1

13. MAR08617
   H2O + triphosphate → H+ + Pi + PPi  (mitochondria)

14. MAR08750
   H+ + HCO3- ⇌ carbonate  (mitochondria)

15. MAR08751, EC 4.2.1.1
   CO2 + H2O ⇌ carbonate  (mitochondria)
   Genes: CA5B or CA5A

16. MAR08752, EC 1.11.1.7, 1.11.1.8, 1.11.2.2
   H2O2 + methanol → formaldehyde + 2 H2O  (lysosome)
   Genes: MPO or TPO or PRDX6 or EPX or LPO Closed in the default model.

17. Thioredoxin (Ubiquinone 10) Reductase (NADPH), EC 1.8.1.9
   H+ + NADPH + ubiquinone → NADP+ + ubiquinol  (cytosol)
   Genes: TXNRD1
   Evidence: PMID 12435734, 8577704, 8999974 Closed in the default model.

18. Thioredoxin (Ubiquinone 10) Reductase (NADH), EC 1.8.1.9
   H+ + NADH + ubiquinone → NAD+ + ubiquinol  (cytosol)
   Genes: TXNRD1
   Evidence: PMID 12435734, 8577704, 8999974 Closed in the default model.

19. Steroyl Coenzyme A, Hydrogen-Donor:Oxygen Oxidoreductase Polyunsaturated Fatty Acid Biosynthesis, EC 1.14.19.1
   2 ferrocytochrome B5 + 2 H+ + O2 + palmitoyl-CoA → 2 ferricytochrome B5 + 2 H2O + palmitoleoyl-CoA  (cytosol)
   Genes: SCD or SCD5
   Evidence: PMID 15907797, 17530838, 18286258

20. Steroyl Coenzyme A, Hydrogen-Donor:Oxygen Oxidoreductase Polyunsaturated Fatty Acid Biosynthesis, EC 1.14.19.1
   2 ferrocytochrome B5 + 2 H+ + O2 + stearoyl-CoA → 2 ferricytochrome B5 + 2 H2O + oleoyl-CoA  (cytosol)
   Genes: SCD or SCD5
   Evidence: PMID 15907797, 17530838, 18286258

21. 2-Amino-4-Hydroxy-6- (Erythro-1, 2, 3-Trihydroxypropyl) Dihydropteridine Triphosphate Phosphohydrolase (Alkaline Optimum), EC 3.1.3.1
   3 H2O + 6-[(1S,2R)-1,2-dihydroxy-3-triphosphooxypropyl]-7,8-dihydropterin → dihydroneopterin + 2 H+ + 3 Pi  (extracellular)
   Genes: ALPL
   Evidence: PMID 1730777 Closed in the default model.

22. 3, 4-Dihydroxymandelaldehyde:NAD+ Oxidoreductase Tyrosine Metabolism, EC 1.2.1.5
   H2O + NAD+ + 3,4-dihydroxymandelaldehyde → 2 H+ + NADH + 3,4-dihydroxymandelate  (mitochondria)
   Genes: ALDH3B1 or ALDH3A1 or ALDH3B2 or ALDH1A3
   Evidence: PMID 10424772, 11958479, 3466164 Closed in the default model.

23. 3, 4-Dihydroxymandelaldehyde:NADP+ Oxidoreductase Tyrosine Metabolism, EC 1.2.1.5
   H2O + NADP+ + 3,4-dihydroxymandelaldehyde → 2 H+ + NADPH + 3,4-dihydroxymandelate  (mitochondria)
   Genes: ALDH3B1 or ALDH3A1 or ALDH3B2 or ALDH1A3
   Evidence: PMID 11790142, 12604221 Closed in the default model.

24. 3-Methoxy-4-Hydroxyphenylacetaldehyde:NAD+ Oxidoreductase Tyrosine Metabolism, EC 1.2.1.5
   H2O + NAD+ + 3-methoxy-4-hydroxyphenylacetaldehyde → 2 H+ + NADH + homovanillate  (mitochondria)
   Genes: ALDH3B1 or ALDH3A1 or ALDH3B2 or ALDH1A3
   Evidence: PMID 17379813, 18621017 Closed in the default model.

25. 3-Methoxy-4-Hydroxyphenylacetaldehyde:NADP+ Oxidoreductase Tyrosine Metabolism, EC 1.2.1.5
   H2O + NADP+ + 3-methoxy-4-hydroxyphenylacetaldehyde → 2 H+ + NADPH + homovanillate  (mitochondria)
   Genes: ALDH3B1 or ALDH3A1 or ALDH3B2 or ALDH1A3
   Evidence: PMID 1898068 Closed in the default model.

26. 3-Methoxy-4-Hydroxyphenylglycolaldehyde:NAD+ Oxidoreductase Tyrosine Metabolism, EC 1.2.1.5
   H2O + NAD+ + 3-methoxy-4-hydroxyphenylglycolaldehyde → 2 H+ + NADH + vanillylmandelate  (mitochondria)
   Genes: ALDH3B1 or ALDH3A1 or ALDH3B2 or ALDH1A3
   Evidence: PMID 17379813, 18621017 Closed in the default model.

27. 3-Methoxy-4-Hydroxyphenylglycolaldehyde:NADP+ Oxidoreductase Tyrosine Metabolism, EC 1.2.1.5
   H2O + NADP+ + 3-methoxy-4-hydroxyphenylglycolaldehyde → 2 H+ + NADPH + vanillylmandelate  (mitochondria)
   Genes: ALDH3B1 or ALDH3A1 or ALDH3B2 or ALDH1A3
   Evidence: PMID 17379813, 18621017 Closed in the default model.

28. Uroporphyrinogen I Carboxy-Lyase, EC 4.1.1.37
   4 H+ + uroporphyrinogen I ⇌ 4 CO2 + coproporphyrinogen I  (extracellular)
   Genes: UROD
   Evidence: PMID 17360334

29. Sterol O-Acyltransferase, EC 2.3.1.26
   cholesterol + (2E)-hexadecenoyl-CoA → cholesterol-ester-palmn + CoA  (endoplasmic reticulum)
   Genes: SOAT1 or SOAT2
   Evidence: PMID 2760547, 7822296, 9242919

30. Glycerol-3-Phosphate 1-O-Acyltransferase, EC 2.3.1.15
   sn-glycerol-3-phosphate + (2E)-hexadecenoyl-CoA → 1-acylglycerol-3P-palmn + CoA  (cytosol)
   Genes: GPAT3 or GPAT4
   Evidence: PMID 12573444, 17170135, 17389595

31. D-Galactosyl-N-Acetyl-D-Galactosaminyl- (N-Acetylneuraminyl)-D- Galactosyl-D-Glucosylceramide Galactohydrolase, EC 3.2.1.23
   H2O + GM1 → galactose + GM2  (extracellular)
   Genes: GLB1
   Evidence: PMID 12133002, 4475632, 5810070

32. Acyl-CoA Oxidase, EC 1.3.3.6
   butyryl-CoA + ubiquinone → crotonyl-CoA + ubiquinol  (mitochondria)
   Genes: ACOX3 or ACOX1
   Evidence: PMID 17603022, 1774065, 3597357, 6240978, 7876265

33. Long-Chain-Acyl Coenzyme A Dehydrogenase, EC 2.3.1.86
   gamma-linolenoyl-CoA + 4 H+ + 2 malonyl-CoA + 2 NADPH + 2 O2 → 4 CO2 + 2 CoA + dihomo-gamma-linolenoyl-CoA + 2 H2O + 2 NADP+  (endoplasmic reticulum) Closed in the default model.

34. Dihydrolipoyl Dehydrogenase, EC 1.8.1.4
   H+ + H2O2 + thiocyanate → H2O + hypothiocyanite  (extracellular)
   Genes: LPO
   Evidence: PMID 11013238, 9665099 Closed in the default model.

35. RE0936E
   H2O + beta-casomorphin → isoleucine + beta-casomorphin (1-6)  (extracellular)
   Genes: ACE2
   Evidence: PMID 10969042, 11815627 Closed in the default model.

36. RE0937E, EC 3.1.6.2
   H2O + neocasomorphin → isoleucine + neocasomorphin (1-5)  (extracellular)
   Genes: ACE2
   Evidence: PMID 10969042, 11815627 Closed in the default model.

37. RE0938E
   H2O + apelin-13 → phenylalanine + apelin-(1-12)  (extracellular)
   Genes: ACE2
   Evidence: PMID 10969042, 11384769, 11815627 Closed in the default model.

38. Peroxidase, EC 1.11.1.7
   3 H2O2 + 2 Cyanosulfurous Acid Anion → 6 H+ + 2 H2O + 2 sulfite + 2 Cyanate  (extracellular)
   Genes: LPO
   Evidence: PMID 11013238

39. 2',3'-Cyclic-Nucleotide 3'-Phosphodiesterase, EC 3.1.4.37
   H2O + 2,3-cyclic-UMP ⇌ H+ + 3-UMP  (extracellular)
   Genes: CNP
   Evidence: PMID 12225906

40. Chymase, EC 3.4.21.39
   2 H2O + kinetensin → leucine + phenylalanine + kinetensin 1-7  (extracellular)
   Genes: CMA1
   Evidence: PMID 1800960 Closed in the default model.

41. Carboxypeptidase A, EC 3.4.17.1
   H2O + kinetensin → leucine + kinetensin 1-8  (extracellular)
   Genes: CPA1 or CPA2 or CPA5 or CPA6
   Evidence: PMID 1800960 Closed in the default model.

42. Carboxypeptidase A, EC 3.4.17.1
   H2O + neuromedin N → leucine + neuromedin N(1-4)  (extracellular)
   Genes: CPA1 or CPA2 or CPA5 or CPA6
   Evidence: PMID 1309362 Closed in the default model.

43. Peptidyl-Dipeptidase A, EC 3.4.15.1
   H2O + N-acetyl-seryl-aspartyl-lysyl-proline → N-acetyl-seryl-aspartate + lysyl-proline  (extracellular)
   Genes: ACE2 or ACE
   Evidence: PMID 11244003 Closed in the default model.

44. Peroxidase, EC 1.11.1.7
   chloride + H+ + H2O2 → H2O + hypochlorite  (extracellular)
   Genes: LPO
   Evidence: PMID 10753880 Closed in the default model.

45. Peroxidase, EC 1.11.1.7
   H+ + nitrite + hypochlorite ⇌ H2O + nitryl-chloride  (extracellular)
   Genes: LPO
   Evidence: PMID 9450756

46. Beta-Glucuronidase, EC 3.2.1.31
   H2O + gamma-CEHC-glucuronide ⇌ H+ + glucuronate + gamma-carboxyethyl-hydroxychroman  (extracellular)
   Genes: KL
   Evidence: PMID 10191290

47. Beta-Glucuronidase, EC 3.2.1.31
   H2O + alpha-CEHC-glucuronide → H+ + glucuronate + 3-carboxy-alpha-chromanol  (extracellular)
   Genes: KL
   Evidence: PMID 10191290, 10690708, 11087858, 11818531 Closed in the default model.

48. P-Cresol Sulfate Formation from P-Cresol
   PAPS + P-Cresol → PAP + P-Cresol Sulfate  (cytosol)
   Genes: SULT1A1
   Evidence: PMID 19667173, 22306194 Closed in the default model.

49. Oxaloacetate Decarboxylase
   H+ + OAA → CO2 + pyruvate  (cytosol) Closed in the default model.

50. Transport of De-Fuc Form of Pa6, Lysosomal
   de-Fuc form of PA6 (wo peptide linkage) [cytosol] ⇌ de-Fuc form of PA6 (wo peptide linkage) [lysosome]

51. 2-Deoxyuridine 5-Diphosphate:Oxidized-Thioredoxin 2-Oxidoreductase, EC 1.17.4.1
   dADP + H2O + oxidized thioredoxin → ADP + thioredoxin  (mitochondria)
   Genes: (RRM2B and TXN2 and RRM1 and RRM2) or (RRM2B and TXN and RRM1 and RRM2)
   Evidence: PMID 5553404, 5671058 Closed in the default model.

52. NADPH:Oxidized-Thioredoxin Oxidoreductase, EC 1.8.1.9
   NADP+ + thioredoxin → H+ + NADPH + oxidized thioredoxin  (mitochondria)
   Genes: TXNRD2 or TXNRD1
   Evidence: PMID 5553404, 5671058

53. 2-Deoxyuridine 5-Diphosphate:Oxidized-Thioredoxin 2-Oxidoreductase, EC 1.17.4.1
   dGDP + H2O + oxidized thioredoxin → GDP + thioredoxin  (mitochondria)
   Genes: (RRM2B and TXN2 and RRM1 and RRM2) or (RRM2B and TXN and RRM1 and RRM2)
   Evidence: PMID 5553404, 5671058

Genes: CA12, CA2, CA9, CA14, CA6, CA1, NAE1, CA3, CA4, CA7, CA5B, CA5A, CA8, CA13, CAT, ABTB2, PRDX6, EPX, PXDN, PXDNL, LPO, ADHFE1, ADH6, PTGR3, ADH1A, ADH7, ADH1B, ADH5, ADH4, ADH1C, LHPP, PPA2, PRUNE1, PPA1, MPO, TPO, TXNRD1, SCD, SCD5, ALPL, ALDH3B1, ALDH3A1, ALDH3B2, ALDH1A3, UROD, SOAT1, SOAT2, GPAT3, GPAT4, GLB1, RRM2B, TXN2, RRM1, RRM2, TXN, TXNRD2, ACOX3, ACOX1, ACE2, CNP, CMA1, CPA1, CPA2, CPA5, CPA6, ACE, KL, SULT1A1